Folate Metabolism in Bifidobacterium angulatum DSM 20098 JCM 7096
Subsystem of EMBL GEMs Bifidobacterium angulatum DSM 20098 JCM 7096, a genome-scale metabolic model of Bifidobacterium angulatum DSM 20098 JCM 7096. It holds 12 reactions and 7 genes.
The model file names no subsystems; reactions are grouped by the subsystem or pathway that their identifiers have in BiGG, VMH, KEGG or MetaCyc, so a group may be only a fragment of its pathway.

reaction | equation | compartment | EC | gene rule | PMID
FOLR2: Folate reductase | Nicotinamide adenine dinucleotide phosphate - reduced + Folate -> 7,8-Dihydrofolate + Nicotinamide adenine dinucleotide phosphate | cytosol | 1.5.1.3 | BBAG_RS06490 | -
FTHFLi: Formate-tetrahydrofolate ligase | ATP + Formate + 5,6,7,8-Tetrahydrofolate -> 10-Formyltetrahydrofolate + ADP + Phosphate | cytosol | 6.3.4.3 | BBAG_RS01445 | -
MTHFC: Methenyltetrahydrofolate cyclohydrolase | H2O + 5,10-Methenyltetrahydrofolate <-> 10-Formyltetrahydrofolate + H+ | cytosol | 3.5.4.9 | BBAG_RS05170 or BBAG_RS01445 | -
GCALDD: Glycolaldehyde dehydrogenase | Glycolaldehyde + H2O + Nicotinamide adenine dinucleotide -> Glycolate + 2 H+ + Nicotinamide adenine dinucleotide - reduced | cytosol | 1.2.1.21 | - | -
GLYCL: Glycine Cleavage System | Glycine + Nicotinamide adenine dinucleotide + 5,6,7,8-Tetrahydrofolate -> CO2 + 5,10-Methylenetetrahydrofolate + Nicotinamide adenine dinucleotide - reduced + Ammonium | cytosol | 2.1.2.10 | gcvH | -
MTHFD: Methylenetetrahydrofolate dehydrogenase (NADP) | 5,10-Methylenetetrahydrofolate + Nicotinamide adenine dinucleotide phosphate <-> 5,10-Methenyltetrahydrofolate + Nicotinamide adenine dinucleotide phosphate - reduced | cytosol | 1.5.1.5 | BBAG_RS05170 | -
MTHFD2i: Methylenetetrahydrofolate dehydrogenase  NAD | 5,10-Methylenetetrahydrofolate + Nicotinamide adenine dinucleotide -> 5,10-Methenyltetrahydrofolate + Nicotinamide adenine dinucleotide - reduced | cytosol | 1.5.1.15 | BBAG_RS05170 | -
MTHFR2: 5,10-methylenetetrahydrofolate reductase (NADH) | 2 H+ + 5,10-Methylenetetrahydrofolate + Nicotinamide adenine dinucleotide - reduced -> 5-Methyltetrahydrofolate + Nicotinamide adenine dinucleotide | cytosol | 1.5.1.20 | metF | -
MTHFR2_1: 5,10-methylenetetrahydrofolate reductase (NADH) | H+ + 5,10-Methylenetetrahydrofolate + Nicotinamide adenine dinucleotide - reduced -> 5-Methyltetrahydrofolate + Nicotinamide adenine dinucleotide | cytosol | 1.5.1.20 | metF | -
MTHFR3: 5 10 methylenetetrahydrofolatereductase  NADPH | 2 H+ + 5,10-Methylenetetrahydrofolate + Nicotinamide adenine dinucleotide phosphate - reduced -> 5-Methyltetrahydrofolate + Nicotinamide adenine dinucleotide phosphate | cytosol | 1.5.1.20 | metF | -
HPPK: 2-amino-4-hydroxy-6-hydroxymethyldihydropteridine diphosphokinase | ATP + 2 Amino 4 hydroxy 6 hydroxymethyl 7 8 dihydropteridine -> AMP + H+ + 2 Amino 4 hydroxy 6 hydroxymethyl 7 8 dihydropteridine diphosphate | cytosol | - | folK | -
FOLD3: Dihydropteroate synthase | 4-Aminobenzoate + 2 Amino 4 hydroxy 6 hydroxymethyl 7 8 dihydropteridine diphosphate -> Dihydropteroate + Diphosphate | cytosol | 2.5.1.15 | folP | -